E_coli_H10407 (behzadk/ParaGEM): genome-scale metabolic model of an organism or community that the file does not name
File E_coli_H10407.xml in the GitHub repository behzadk/ParaGEM.

The model has 2758 reactions, 1720 metabolites and 1534 genes. Metabolites by compartment: cytosol 957, periplasm 426, extracellular space 337.
The model file names no subsystems; reactions are grouped by the subsystem or pathway that their identifiers have in BiGG, VMH, KEGG or MetaCyc, so a group may be only a fragment of its pathway.

Subsystems (reactions, genes):
- Exchange and demand reactions: 332, 0
- Transport, Inner Membrane: 312, 278
- Transport, Outer Membrane Porin: 275, 19
- Glycerophospholipid metabolism: 224, 28
- Cofactor and Prosthetic Group Biosynthesis: 184, 180
- Alternate Carbon Metabolism: 183, 209
- Nucleotide Salvage Pathway: 145, 109
- Cell Envelope Biosynthesis: 136, 60
- Transport: 109, 176
- Inorganic Ion Transport and Metabolism: 74, 82
- Transport, extracellular: 71, 62
- Membrane Lipid Metabolism: 64, 34
- Lipopolysaccharide Biosynthesis / Recycling: 61, 53
- Oxidative Phosphorylation: 56, 93
- Transport, Outer Membrane: 43, 32
- Arginine and proline metabolism: 38, 41
- Murein Recycling: 35, 37
- Purine and Pyrimidine Biosynthesis: 24, 25
- Glycolysis / Gluconeogenesis: 24, 43
- Tyrosine, Tryptophan, and Phenylalanine Metabolism: 22, 26
- Valine, leucine, and isoleucine metabolism: 16, 20
- Nitrogen metabolism: 15, 19
- Threonine and Lysine Metabolism: 15, 18
- Citric Acid Cycle: 14, 25
- Cysteine Metabolism: 14, 31
- Reactions with no subsystem: 14, 15
- Pyruvate metabolism: 13, 26
- Methionine Metabolism: 13, 15
- Glycine and Serine Metabolism: 13, 18
- Pentose phosphate pathway: 13, 14
- Murein Biosynthesis: 12, 11
- Histidine metabolism: 11, 10
- Alanine and Aspartate Metabolism: 9, 13
- Folate Metabolism: 9, 10
- Anaplerotic Reactions: 8, 10
- 4 hydroxyphenylacetate catabolism: 7, 7
- Putative Transporters: 7, 6
- Glutamate metabolism: 7, 11
- Lysine metabolism: 6, 5
- Energy Metabolism: 6, 11
- Methylglyoxal Metabolism: 5, 10
- Carbohydrates and related molecules: 5, 2
- Fatty acid activation: 5, 1
- Aromatic Compounds Degradation, B Ketoadipate pathway: 4, 1
- Glyoxylate Metabolism: 4, 5
- Aromatic Acid Breakdown: 3, 12
- Tyrosine metabolism: 3, 2
- Aromatic Compound degradation: 3, 4
- Fatty Acid Degradation: 3, 4
- Amino acids and related molecules: 3, 2
- Glycerolipid metabolism: 3, 4
- ATP-driven transport: 3, 13
- Glycine, serine and threonine metabolism: 3, 1
- Fatty Acid Metabolism: 3, 4
- Fructose and mannose metabolism: 3, 3
- Starch and sucrose metabolism: 3, 3
- Glycine, serine, alanine, and threonine metabolism: 3, 3
- NAD Metabolism: 3, 1
- Amino Acid Metabolism: 3, 2
- Pentose and glucuronate interconversions: 3, 4
- Sulfur metabolism: 2, 4
- Alternate Carbon and Nitrogen source, Amines and Polyamines Metabolism: 2, 2
- Butanoate metabolism: 2, 3
- Nucleotide Metabolism: 2, 2
- Pyrimidine metabolism: 2, 2
- Secondary transporters: 2, 2
- Phosphate and sulfur: 2, 1
- Glyoxylate and dicarboxylate metabolism: 2, 4
- Biomass and maintenance functions: 2, 4
- Gluconeogenesis: 2, 0
- Phenylalanine metabolism: 2, 1
- Respiration: 2, 1
- Benzoate degradation: 1, 2
- Urea cycle and metabolism of amino groups: 1, 2
- Vitamins and Cofactor Biosynthesis: 1, 1
- Redox Metabolism: 1, 1
- Purine metabolism: 1, 1
- Ubiquinone Biosynthesis: 1, 1
- ARG transport: 1, 1
- Cellulose Metabolism: 1, 0
- Other Amino Acid Metabolism: 1, 3
- Methane metabolism: 1, 2
- Iron uptake and metabolism: 1, 3
- Membrane bioenergetics: 1, 1
- DGLU transport: 1, 0
- Glutathione metabolism: 1, 1
- Central Metabolism: 1, 1
- Polyprenyl Metabolism: 1, 1
- Inositol phosphate metabolism: 1, 0
- 1 2 Propanediol Catabolism: 1, 1
- Oxidoreduction of electron transfer metabolites: 1, 13
- Other: 1, 0
- ORN transport: 1, 4
- TCA cycle: 1, 1
- Vitamin B6 metabolism: 1, 1
- Raffinose Metabolism: 1, 1
- Alternate Carbon source: 1, 1
- PEP-dependent transporter: 1, 5
- SUCC transport: 1, 1
- FUM transport: 1, 3
- Cofactor and Prosthetic Group Metabolism: 1, 5
- Thiamine metabolism: 1, 0
- Tryptophan metabolism: 1, 3
- Nucleotides and nucleic acids: 1, 1

Biomass reaction Biomass reaction: 0.00022315 10-Formyltetrahydrofolate [cytosol] + 0.514035 L-Alanine [cytosol] + 0.00022315 S-Adenosyl-L-methionine [cytosol] + 0.295991 L-Arginine [cytosol] + 0.241217 L-Asparagine [cytosol] + 0.241217 L-Aspartate [cytosol] + 54.1613 ATP [cytosol] + 0.00520851 Calcium [cytosol] + 0.00520851 Chloride [cytosol] + 0.000576388 Coenzyme A [cytosol] + 0.000100067 Co2+ [cytosol] + 0.133598 CTP [cytosol] + 0.000709478 Cu2+ [cytosol] + 0.0916417 L-Cysteine [cytosol] + 0.0261836 DATP [cytosol] + 0.0270352 DCTP [cytosol] + 0.0270352 DGTP [cytosol] + 0.0261836 DTTP [cytosol] + 0.00022315 Flavin adenine dinucleotide oxidized [cytosol] + 0.00671952 Fe2+ [cytosol] + 0.00781326 Fe3+ [cytosol] + 0.263337 L-Glutamine [cytosol] + 0.263337 L-Glutamate [cytosol] + 0.613051 Glycine [cytosol] + 0.215241 GTP [cytosol] + 48.6343 H2O [cytosol] + 0.0948018 L-Histidine [cytosol] + 0.290725 L-Isoleucine [cytosol] + 0.195325 Potassium [cytosol] + 0.0194691 KDO(2)-lipid IV(A) [periplasm] + 0.450835 L-Leucine [cytosol] + 0.343392 L-Lysine [cytosol] + 0.15379 L-Methionine [cytosol] + 0.00868085 Magnesium [cytosol] + 0.00022315 5,10-Methylenetetrahydrofolate [cytosol] + 0.000691466 Mn2+ [cytosol] + 0.000100067 Menaquinol 8 [cytosol] + 0.0139034 Two disacharide linked murein units, pentapeptide crosslinked tetrapeptide (A2pm->D-ala) (middle of chain) [periplasm] + 0.00183223 Nicotinamide adenine dinucleotide [cytosol] + 0.000447301 Nicotinamide adenine dinucleotide phosphate [cytosol] + 0.01788 Phosphatidylethanolamine (dihexadecanoyl, n-C16:0) [cytosol] + 0.045977 Phosphatidylethanolamine (dihexadecanoyl, n-C16:0) [periplasm] + 0.0541905 Phosphatidylethanolamine (dihexadec-9enoyl, n-C16:1) [cytosol] + 0.0210742 Phosphatidylethanolamine (dihexadec-9enoyl, n-C16:1) [periplasm] + 0.18539 L-Phenylalanine [cytosol] + 0.00022315 Protoheme [cytosol] + 0.221204 L-Proline [cytosol] + 0.00022315 Pyridoxal 5'-phosphate [cytosol] + 0.00022315 Riboflavin [cytosol] + 0.215937 L-Serine [cytosol] + 0.00022315 Siroheme [cytosol] + 0.00434092 Sulfate [cytosol] + 0.00022315 5,6,7,8-Tetrahydrofolate [cytosol] + 0.00022315 Thiamine diphosphate [cytosol] + 0.253858 L-Threonine [cytosol] + 0.0568813 L-Tryptophan [cytosol] + 0.137989 L-Tyrosine [cytosol] + 0.144201 UTP [cytosol] + 0.423447 L-Valine [cytosol] + 0.00034123 Zinc [cytosol] => 53.9864 ADP [cytosol] + 53.9864 H+ [cytosol] + 53.982 Phosphate [cytosol] + 0.774424 Diphosphate [cytosol]